One subsystem of ML_bin_25_pep (JianfengLiu1/Biohydrogen_GEMs_iMeta), a genome-scale metabolic model of an organism or community that the file does not name: 10 reactions and 3 genes.
The model file names no subsystems; reactions are grouped by the subsystem or pathway that their identifiers have in BiGG, VMH, KEGG or MetaCyc, so a group may be only a fragment of its pathway.

- L-Arginine [extracellular space] + ATP [cytosol] + H2O [cytosol] -> ADP [cytosol] + L-Arginine [cytosol] + H+ [cytosol] + Phosphate [cytosol]. L-arginine transport via ABC system (EC 3.6.3.21), encoded by ML_bin_25_GM000410 or ML_bin_25_GM001656.
- L-Asparagine [extracellular space] + ATP [cytosol] + H2O [cytosol] -> ADP [cytosol] + L-Asparagine [cytosol] + H+ [cytosol] + Phosphate [cytosol]. L-asparagine transport via ABC system, encoded by ML_bin_25_GM001656.
- ATP [cytosol] + Glycine [extracellular space] + H2O [cytosol] -> ADP [cytosol] + Glycine [cytosol] + H+ [cytosol] + Phosphate [cytosol]. Glycine transport via ABC system, encoded by ML_bin_25_GM001656.
- ATP [cytosol] + H2O [cytosol] + L-Lysine [extracellular space] -> ADP [cytosol] + H+ [cytosol] + L-Lysine [cytosol] + Phosphate [cytosol]. L-lysine transport via ABC system (EC 3.6.3.21), encoded by ML_bin_25_GM001656.
- ATP [cytosol] + H2O [cytosol] + Sodium [extracellular space] -> ADP [cytosol] + H+ [cytosol] + Sodium [cytosol] + Phosphate [cytosol]. NAabc, encoded by ML_bin_25_GM001850.
- ATP [cytosol] + H2O [cytosol] + L-Phenylalanine [extracellular space] -> ADP [cytosol] + H+ [cytosol] + L-Phenylalanine [cytosol] + Phosphate [cytosol]. PHEabc, encoded by ML_bin_25_GM001656.
- ATP [cytosol] + H2O [cytosol] + L-Serine [extracellular space] -> ADP [cytosol] + H+ [cytosol] + Phosphate [cytosol] + L-Serine [cytosol]. L-serine transport via ABC system, encoded by ML_bin_25_GM001656.
- ATP [cytosol] + H2O [cytosol] + L-Threonine [extracellular space] -> ADP [cytosol] + H+ [cytosol] + Phosphate [cytosol] + L-Threonine [cytosol]. L-threonine transport via ABC system, encoded by ML_bin_25_GM001656.
- ATP [cytosol] + H2O [cytosol] + L-Tryptophan [extracellular space] -> ADP [cytosol] + H+ [cytosol] + Phosphate [cytosol] + L-Tryptophan [cytosol]. TRPabc, encoded by ML_bin_25_GM001656.
- ATP [cytosol] + H2O [cytosol] + L-Tyrosine [extracellular space] -> ADP [cytosol] + H+ [cytosol] + Phosphate [cytosol] + L-Tyrosine [cytosol]. TYRabc, encoded by ML_bin_25_GM001656.

Subsystem: ATP-driven transport